Galactose metabolism in Limosilactobacillus fermentum IFO 3956
Subsystem of KBase model GCF_000010145.1, a genome-scale metabolic model of Limosilactobacillus fermentum IFO 3956. It holds 9 reactions and 6 genes.
The model file names no subsystems; reactions are grouped by the subsystem or pathway that their identifiers have in BiGG, VMH, KEGG or MetaCyc, so a group may be only a fragment of its pathway.

1. UDPglucose 4-epimerase (rxn00214_c0), EC 5.1.3.2
   UDP-glucose <-> UDP-galactose  (cytosol)
   Genes: LAF_RS01750

2. UDP-D-galactopyranose furanomutase (rxn00358_c0), EC 5.4.99.9
   UDP-galactose <-> UDP-D-galacto-1,4-furanose  (cytosol)
   Genes: LAF_RS08030

3. UTP:alpha-D-galactose-1-phosphate uridylyltransferase (rxn00355_c0), EC 2.7.7.10
   UTP + D-Galactose 1-phosphate <-> PPi + UDP-galactose  (cytosol)
   Genes: LAF_RS10230

4. a-galactosidase (stachyose) (rxn02596_c0), EC 3.2.1.22
   H2O + Stachyose -> Galactose + Melitose  (cytosol)
   Genes: LAF_RS10110

5. melibiose galactohydrolase (rxn00817_c0), EC 3.2.1.22
   H2O + Melibiose <-> D-Glucose + Galactose  (cytosol)
   Genes: LAF_RS10110

6. ATP:D-galactose 1-phosphotransferase (rxn00808_c0), EC 2.7.1.6
   ATP + Galactose <-> ADP + H+ + D-Galactose 1-phosphate  (cytosol)
   Genes: LAF_RS10235

7. Raffinose galactohydrolase (rxn00818_c0), EC 3.2.1.22
   H2O + Melitose -> Sucrose + Galactose  (cytosol)
   Genes: LAF_RS10110

8. sucrose glucohydrolase (rxn00575_c0), EC 3.2.1.10, 3.2.1.20, 3.2.1.48
   H2O + Sucrose -> D-Glucose + D-Fructose  (cytosol)
   Genes: LAF_RS04345

9. rxn03838 (rxn03838_c0), EC 3.2.1.22
   H2O + Manninotriose -> Galactose + Melibiose  (cytosol)
   Genes: LAF_RS10110

Genes: LAF_RS01750, LAF_RS04345, LAF_RS08030, LAF_RS10110, LAF_RS10230, LAF_RS10235